P1_F12 (Mvgnu/glyclact): Oxidative Phosphorylation
Organism: an organism or community that the file does not name
11 reactions and 9 genes.
The model file names no subsystems; reactions are grouped by the subsystem or pathway that their identifiers have in BiGG, VMH, KEGG or MetaCyc, so a group may be only a fragment of its pathway.

1. ATP synthase (four protons for one ATP) (periplasm), EC 3.6.3.14
   ADP [cytosol] + 4 H+ [periplasm] + Phosphate [cytosol] ⇌ ATP [cytosol] + H2O [cytosol] + 3 H+ [cytosol]

2. Calcium transport via ABC system, EC 3.6.3.8
   ATP [cytosol] + Calcium [extracellular space] + H2O [cytosol] → ADP [cytosol] + Calcium [cytosol] + H+ [cytosol] + Phosphate [cytosol]
   Genes: BPNFEDHH_00029

3. D-lactate dehydrogenase
   D-Lactate + Ubiquinone-8 → Pyruvate + Ubiquinol-8  (cytosol)

4. L-Lactate dehydrogenase (ubiquinone), EC 1.1.2.3
   L-Lactate + Ubiquinone-8 → Pyruvate + Ubiquinol-8  (cytosol)

5. NADPH Quinone Reductase (Ubiquinone-8)
   H+ + NADPH + Ubiquinone-8 → NADP+ + Ubiquinol-8  (cytosol)
   Genes: BPNFEDHH_00552

6. Polyphosphate kinase
   ATP + Phosphate → ADP + Diphosphate  (cytosol)
   Genes: BPNFEDHH_01415

7. Polyphosphate kinase
   ATP + Diphosphate → ADP + Inorganic triphosphate  (cytosol)
   Genes: BPNFEDHH_01415

8. Thioredoxin reductase (NADPH), EC 1.6.4.5, 1.8.1.9
   H+ + NADPH + Oxidized thioredoxin → NADP+ + Reduced thioredoxin  (cytosol)
   Genes: BPNFEDHH_00197 or BPNFEDHH_00954 or BPNFEDHH_01471 or BPNFEDHH_01901 or BPNFEDHH_02013 or BPNFEDHH_02054

9. Trithionate Reductase
   Menaquinol 8 [cytosol] + Trithionate [periplasm] → 4 H+ [cytosol] + Menaquinone 8 [cytosol] + Sulfite [periplasm] + Thiosulfate [periplasm]

10. Crotonobetainyl-CoA: carnitine CoA transferase, EC 2.8.3.21
   L-Carnitine + Crotonobetainyl-CoA ⇌ L-Carnitinyl-CoA + Crotonobetaine  (cytosol)

11. Carnityl-CoA dehydratse, EC 4.2.1.149
   L-Carnitinyl-CoA ⇌ Crotonobetainyl-CoA + H2O  (cytosol)